One subsystem of Path2Models BMID000000140860, a genome-scale metabolic model of Myxococcus xanthus (strain DK 1622): 5 reactions and 10 genes.
The model assigns no subsystems; reactions are grouped by the KEGG pathway of their KEGG reaction, so a group may be only a fragment of its pathway. Arrows are two-way because the pipeline did not curate directions.

- D-xylulose 5-phosphate(2-) <=> D-ribulose 5-phosphate(2-) in the intracellular. D-Ribulose-5-phosphate 3-epimerase (EC 5.1.3.1), encoded by rpe [MXAN_6297] or MetaCyc_GIWU_6247_MONOMER.
- H(+) + D-xylulose 5-phosphate(2-) + ADP <=> ATP + D-Xylulose in the intracellular. ATP:D-xylulose 5-phosphotransferase (EC 2.7.1.17), encoded by MXAN_RS13945 [MXAN_2879].
- H(+) + diphosphate(3-) + UDP-D-glucose(2-) <=> H(+) + UTP (3-) + alpha-D-glucose 1-phosphate(2-) in the intracellular. UTP:alpha-D-glucose-1-phosphate uridylyltransferase (EC 2.7.7.9), encoded by galU [MXAN_1425] or MetaCyc_GIWU_1412_MONOMER.
- H2O + UDP-D-glucose(2-) + 2 NAD(+) <=> 3 H(+) + 2 NADH(2-) + UDP-alpha-D-glucuronate(3-) in the intracellular. UDP-glucose:NAD+ 6-oxidoreductase (EC 1.1.1.22), encoded by MXAN_RS05035 [MXAN_1048] or MetaCyc_GIWU_1036_MONOMER.
- H2O + NADP(+) + 2,5-dioxopentanoate <=> 2 H(+) + 2-oxoglutarate + NADPH in the intracellular. 2,5-dioxopentanoate:NADP+ 5-oxidoreductase (EC 1.2.1.-, 1.2.1.26, 1.2.1.3), encoded by MXAN_RS03035 [MXAN_0625] or MXAN_RS03040 [MXAN_0626] or adh [MXAN_5040].

Subsystem: Pentose and glucuronate interconversions